Path2Models BMID000000140281: Benzoate degradation
Organism: Thermocrinis albus (strain DSM 14484 / JCM 11386 / HI 11/12)
3 reactions and 1 gene.
The model assigns no subsystems; reactions are grouped by the KEGG pathway of their KEGG reaction, so a group may be only a fragment of its pathway. Arrows are two-way because the pipeline did not curate directions.

- H(+) + NADH(2-) + acetyl-CoA(4-) ⇌ CoA + acetaldehyde + NAD(+) in the intracellular. acetaldehyde:NAD+ oxidoreductase (CoA-acetylating) (EC 1.2.1.10), encoded by MetaCyc_GHKY_1058_MONOMER.
- 2-Hydroxymuconate semialdehyde + H2O + NAD(+) ⇌ H(+) + NADH(2-) + (3E)-2-oxohex-3-enedioate in the intracellular. 2-Hydroxymuconate semialdehyde:NAD+ 6-oxidoreductase (EC 1.2.1.-, 1.2.1.32, 1.2.1.85), encoded by MetaCyc_GHKY_1058_MONOMER.
- H(+) + (3E)-2-oxohex-3-enedioate ⇌ CO(2) + 2-Hydroxy-2,4-pentadienoate in the intracellular. 4-Oxalocrotonate carboxy-lyase (EC 4.1.1.77), no gene assigned.